Glycerophospholipid metabolism in Yarrowia lipolytica CLIB122
Subsystem of blankName (bioengtaltech/eciYali5-GEM), a genome-scale metabolic model of Yarrowia lipolytica CLIB122. It holds 67 reactions and 28 genes.

1. choline/ethanolaminephosphotransferase
   CDP-ethanolamine [endoplasmic reticulum membrane] + diglyceride [endoplasmic reticulum membrane] + 0.757758 prot_Q6CCA9 [cytoplasm] => CMP [endoplasmic reticulum membrane] + phosphatidylethanolamine [endoplasmic reticulum membrane] + H+_p+1 [endoplasmic reticulum membrane]
   Genes: YALI0C10989g

2. PE diacylglycerol acyltransferase
   phosphatidylethanolamine [endoplasmic reticulum membrane] + diglyceride [endoplasmic reticulum membrane] + 0.513153 prot_Q6C5M4 [cytoplasm] => triglyceride [endoplasmic reticulum membrane] + 1-acylglycerophosphoethanolamine [endoplasmic reticulum membrane]
   Genes: YALI0E16797g

3. phosphatidylethanolamine methyltransferase
   S-adenosyl-L-methionine [endoplasmic reticulum membrane] + phosphatidylethanolamine [endoplasmic reticulum membrane] + 0.273862 prot_Q6C6U9 [cytoplasm] => S-adenosyl-L-homocysteine [endoplasmic reticulum membrane] + phosphatidyl-N-methylethanolamine [endoplasmic reticulum membrane] + H+_p+1 [endoplasmic reticulum membrane]
   Genes: YALI0E06061g

4. phospholipid methyltransferase
   S-adenosyl-L-methionine [endoplasmic reticulum membrane] + phosphatidyl-N-methylethanolamine [endoplasmic reticulum membrane] + 0.199837 prot_Q6C649 [cytoplasm] => S-adenosyl-L-homocysteine [endoplasmic reticulum membrane] + phosphatidyl-N,N-dimethylethanolamine [endoplasmic reticulum membrane] + H+_p+1 [endoplasmic reticulum membrane]
   Genes: YALI0E12441g

5. phospholipid methyltransferase
   S-adenosyl-L-methionine [endoplasmic reticulum membrane] + phosphatidyl-N,N-dimethylethanolamine [endoplasmic reticulum membrane] + 0.199837 prot_Q6C649 [cytoplasm] => S-adenosyl-L-homocysteine [endoplasmic reticulum membrane] + phosphatidylcholine [endoplasmic reticulum membrane] + H+_p+1 [endoplasmic reticulum membrane]
   Genes: YALI0E12441g

6. PC phospholipase B
   H2O [endoplasmic reticulum membrane] + phosphatidylcholine [endoplasmic reticulum membrane] + 0.0222437 prot_Q6CF18 [cytoplasm] => 1-acylglycerophosphocholine [endoplasmic reticulum membrane] + fatty acid [endoplasmic reticulum membrane] + H+_p+1 [endoplasmic reticulum membrane]
   Genes: YALI0B11044g

7. LPC phospholipase B
   H2O [endoplasmic reticulum membrane] + 1-acylglycerophosphocholine [endoplasmic reticulum membrane] + 0.0222437 prot_Q6CF18 [cytoplasm] => sn-glycero-3-phosphocholine [endoplasmic reticulum membrane] + fatty acid [endoplasmic reticulum membrane] + H+_p+1 [endoplasmic reticulum membrane]
   Genes: YALI0B11044g

8. CDP-diacylglycerol synthase
   CTP [endoplasmic reticulum membrane] + H+_p+1 [endoplasmic reticulum membrane] + phosphatidate [endoplasmic reticulum membrane] + 0.119138 prot_Q6C5X0 [cytoplasm] => CDP-diacylglycerol [endoplasmic reticulum membrane] + diphosphate [endoplasmic reticulum membrane]
   Genes: YALI0E14443g

9. CDP-diacylglycerol synthase (reversible)
   CDP-diacylglycerol [endoplasmic reticulum membrane] + diphosphate [endoplasmic reticulum membrane] + 1.56826 prot_Q6C5X0 [cytoplasm] => CTP [endoplasmic reticulum membrane] + H+_p+1 [endoplasmic reticulum membrane] + phosphatidate [endoplasmic reticulum membrane]
   Genes: YALI0E14443g

10. phosphatidylinositol synthase
   myo-inositol [endoplasmic reticulum membrane] + CDP-diacylglycerol [endoplasmic reticulum membrane] + 1.64013 prot_Q6C104 [cytoplasm] => CMP [endoplasmic reticulum membrane] + 1-phosphatidyl-1D-myo-inositol [endoplasmic reticulum membrane] + H+_p+1 [endoplasmic reticulum membrane]
   Genes: YALI0F20328g

11. PS synthase
   L-serine [endoplasmic reticulum membrane] + CDP-diacylglycerol [endoplasmic reticulum membrane] + 0.535436 prot_Q6C9T5 [cytoplasm] => CMP [endoplasmic reticulum membrane] + phosphatidyl-L-serine [endoplasmic reticulum membrane] + H+_p+1 [endoplasmic reticulum membrane]
   Genes: YALI0D08514g

12. cholinephosphotransferase
   CDP-choline [endoplasmic reticulum membrane] + diglyceride [endoplasmic reticulum membrane] + 0.830399 prot_Q6CCA9 [cytoplasm] => CMP [endoplasmic reticulum membrane] + phosphatidylcholine [endoplasmic reticulum membrane] + H+_p+1 [endoplasmic reticulum membrane]
   Genes: YALI0C10989g

13. PC phospholipase B
   H2O [cell envelope] + phosphatidylcholine [cell envelope] + 0.00978312 prot_Q6C5Q6 [cytoplasm] => 1-acylglycerophosphocholine [cell envelope] + fatty acid [cell envelope] + H+_p+1 [cell envelope]
   Genes: YALI0E16060g

14. LPC phospholipase B
   H2O [cell envelope] + 1-acylglycerophosphocholine [cell envelope] + 0.00978312 prot_Q6C5Q6 [cytoplasm] => sn-glycero-3-phosphocholine [cell envelope] + fatty acid [cell envelope] + H+_p+1 [cell envelope]
   Genes: YALI0E16060g

15. LPC phospholipase B
   H2O [cell envelope] + 1-acylglycerophosphocholine [cell envelope] + 0.00884121 prot_Q6C9U9 [cytoplasm] => sn-glycero-3-phosphocholine [cell envelope] + fatty acid [cell envelope] + H+_p+1 [cell envelope]
   Genes: YALI0D08206g

16. LPC phospholipase B
   H2O [cell envelope] + 1-acylglycerophosphocholine [cell envelope] + 0.00857286 prot_B5FVA8 [cytoplasm] => sn-glycero-3-phosphocholine [cell envelope] + fatty acid [cell envelope] + H+_p+1 [cell envelope]
   Genes: YALI0B01771g

17. LPC phospholipase B
   H2O [cell envelope] + 1-acylglycerophosphocholine [cell envelope] + 0.00863066 prot_Q6C4Z3 [cytoplasm] => sn-glycero-3-phosphocholine [cell envelope] + fatty acid [cell envelope] + H+_p+1 [cell envelope]
   Genes: YALI0E22462g

18. PC phospholipase B
   H2O [cell envelope] + phosphatidylcholine [cell envelope] + 0.00884121 prot_Q6C9U9 [cytoplasm] => 1-acylglycerophosphocholine [cell envelope] + fatty acid [cell envelope] + H+_p+1 [cell envelope]
   Genes: YALI0D08206g

19. PC phospholipase B
   H2O [cell envelope] + phosphatidylcholine [cell envelope] + 0.00857286 prot_B5FVA8 [cytoplasm] => 1-acylglycerophosphocholine [cell envelope] + fatty acid [cell envelope] + H+_p+1 [cell envelope]
   Genes: YALI0B01771g

20. PC phospholipase B
   H2O [cell envelope] + phosphatidylcholine [cell envelope] + 0.00863066 prot_Q6C4Z3 [cytoplasm] => 1-acylglycerophosphocholine [cell envelope] + fatty acid [cell envelope] + H+_p+1 [cell envelope]
   Genes: YALI0E22462g

21. PE phospholipase B
   H2O [cell envelope] + phosphatidylethanolamine [cell envelope] + 0.315709 prot_Q6C5Q6 [cytoplasm] => fatty acid [cell envelope] + 1-acylglycerophosphoethanolamine [cell envelope] + H+_p+1 [cell envelope]
   Genes: YALI0E16060g

22. LPE phospholipase B
   H2O [cell envelope] + 1-acylglycerophosphoethanolamine [cell envelope] + 0.00978312 prot_Q6C5Q6 [cytoplasm] => fatty acid [cell envelope] + sn-glycero-3-phosphoethanolamine [cell envelope] + H+_p+1 [cell envelope]
   Genes: YALI0E16060g

23. LPE phospholipase B
   H2O [cell envelope] + 1-acylglycerophosphoethanolamine [cell envelope] + 0.00884121 prot_Q6C9U9 [cytoplasm] => fatty acid [cell envelope] + sn-glycero-3-phosphoethanolamine [cell envelope] + H+_p+1 [cell envelope]
   Genes: YALI0D08206g

24. LPE phospholipase B
   H2O [cell envelope] + 1-acylglycerophosphoethanolamine [cell envelope] + 0.00857286 prot_B5FVA8 [cytoplasm] => fatty acid [cell envelope] + sn-glycero-3-phosphoethanolamine [cell envelope] + H+_p+1 [cell envelope]
   Genes: YALI0B01771g

25. LPE phospholipase B
   H2O [cell envelope] + 1-acylglycerophosphoethanolamine [cell envelope] + 0.00863066 prot_Q6C4Z3 [cytoplasm] => fatty acid [cell envelope] + sn-glycero-3-phosphoethanolamine [cell envelope] + H+_p+1 [cell envelope]
   Genes: YALI0E22462g

26. PE phospholipase B
   H2O [cell envelope] + phosphatidylethanolamine [cell envelope] + 0.0682324 prot_Q6C9U9 [cytoplasm] => fatty acid [cell envelope] + 1-acylglycerophosphoethanolamine [cell envelope] + H+_p+1 [cell envelope]
   Genes: YALI0D08206g

27. PE phospholipase B
   H2O [cell envelope] + phosphatidylethanolamine [cell envelope] + 1.61152 prot_B5FVA8 [cytoplasm] => fatty acid [cell envelope] + 1-acylglycerophosphoethanolamine [cell envelope] + H+_p+1 [cell envelope]
   Genes: YALI0B01771g

28. PE phospholipase B
   H2O [cell envelope] + phosphatidylethanolamine [cell envelope] + 0.0418064 prot_Q6C4Z3 [cytoplasm] => fatty acid [cell envelope] + 1-acylglycerophosphoethanolamine [cell envelope] + H+_p+1 [cell envelope]
   Genes: YALI0E22462g

29. PS phospholipase B
   H2O [cell envelope] + phosphatidyl-L-serine [cell envelope] + 0.00978312 prot_Q6C5Q6 [cytoplasm] => fatty acid [cell envelope] + 1-acylglycerophosphoserine [cell envelope] + H+_p+1 [cell envelope]
   Genes: YALI0E16060g

30. LPS phospholipase B
   H2O [cell envelope] + 1-acylglycerophosphoserine [cell envelope] + 0.00978312 prot_Q6C5Q6 [cytoplasm] => fatty acid [cell envelope] + sn-glycero-3-phosphoserine [cell envelope] + H+_p+1 [cell envelope]
   Genes: YALI0E16060g

31. LPS phospholipase B
   H2O [cell envelope] + 1-acylglycerophosphoserine [cell envelope] + 0.00884121 prot_Q6C9U9 [cytoplasm] => fatty acid [cell envelope] + sn-glycero-3-phosphoserine [cell envelope] + H+_p+1 [cell envelope]
   Genes: YALI0D08206g

32. LPS phospholipase B
   H2O [cell envelope] + 1-acylglycerophosphoserine [cell envelope] + 0.00857286 prot_B5FVA8 [cytoplasm] => fatty acid [cell envelope] + sn-glycero-3-phosphoserine [cell envelope] + H+_p+1 [cell envelope]
   Genes: YALI0B01771g

33. LPS phospholipase B
   H2O [cell envelope] + 1-acylglycerophosphoserine [cell envelope] + 0.00863066 prot_Q6C4Z3 [cytoplasm] => fatty acid [cell envelope] + sn-glycero-3-phosphoserine [cell envelope] + H+_p+1 [cell envelope]
   Genes: YALI0E22462g

34. PS phospholipase B
   H2O [cell envelope] + phosphatidyl-L-serine [cell envelope] + 0.00884121 prot_Q6C9U9 [cytoplasm] => fatty acid [cell envelope] + 1-acylglycerophosphoserine [cell envelope] + H+_p+1 [cell envelope]
   Genes: YALI0D08206g

35. PS phospholipase B
   H2O [cell envelope] + phosphatidyl-L-serine [cell envelope] + 0.00857286 prot_B5FVA8 [cytoplasm] => fatty acid [cell envelope] + 1-acylglycerophosphoserine [cell envelope] + H+_p+1 [cell envelope]
   Genes: YALI0B01771g

36. PS phospholipase B
   H2O [cell envelope] + phosphatidyl-L-serine [cell envelope] + 0.00863066 prot_Q6C4Z3 [cytoplasm] => fatty acid [cell envelope] + 1-acylglycerophosphoserine [cell envelope] + H+_p+1 [cell envelope]
   Genes: YALI0E22462g

37. LPI phospholipase B
   H2O [cell envelope] + 1-acylglycerophosphoinositol [cell envelope] + 0.00978312 prot_Q6C5Q6 [cytoplasm] => 1-(sn-glycero-3-phospho)-1D-myo-inositol [cell envelope] + fatty acid [cell envelope] + H+_p+1 [cell envelope]
   Genes: YALI0E16060g

38. LPI phospholipase B
   H2O [cell envelope] + 1-acylglycerophosphoinositol [cell envelope] + 0.00884121 prot_Q6C9U9 [cytoplasm] => 1-(sn-glycero-3-phospho)-1D-myo-inositol [cell envelope] + fatty acid [cell envelope] + H+_p+1 [cell envelope]
   Genes: YALI0D08206g

39. LPI phospholipase B
   H2O [cell envelope] + 1-acylglycerophosphoinositol [cell envelope] + 0.00857286 prot_B5FVA8 [cytoplasm] => 1-(sn-glycero-3-phospho)-1D-myo-inositol [cell envelope] + fatty acid [cell envelope] + H+_p+1 [cell envelope]
   Genes: YALI0B01771g

40. LPI phospholipase B
   H2O [cell envelope] + 1-acylglycerophosphoinositol [cell envelope] + 0.00863066 prot_Q6C4Z3 [cytoplasm] => 1-(sn-glycero-3-phospho)-1D-myo-inositol [cell envelope] + fatty acid [cell envelope] + H+_p+1 [cell envelope]
   Genes: YALI0E22462g

41. PC phospholipase D
   H2O [cell envelope] + phosphatidylcholine [cell envelope] + 62.3889 prot_Q6C5D8 [cytoplasm] => choline [cell envelope] + phosphatidate [cell envelope] + H+_p+1 [cell envelope]
   Genes: YALI0E18898g

42. ethanolamine kinase
   ATP + ethanolamine + 0.330698 prot_Q6C5L9 => H+_p+1 + ADP + O-phosphoethanolamine  (cytoplasm)
   Genes: YALI0E16907g

43. choline phosphate cytididyltransferase
   H+_p+1 + choline phosphate + CTP + 0.352586 prot_Q6C8N4 => diphosphate + CDP-choline  (cytoplasm)
   Genes: YALI0D18271g

44. glycerol-3-phosphate dehydrogenase (NAD)
   H+_p+1 + NADH + dihydroxyacetone phosphate + 0.0309537 prot_Q9UVF4 => NAD + glycerol 3-phosphate  (cytoplasm)
   Genes: YALI0B02948g

45. phosphoethanolamine cytidyltransferase
   H+_p+1 + CTP + O-phosphoethanolamine + 0.330887 prot_Q6CCV0 => diphosphate + CDP-ethanolamine  (cytoplasm)
   Genes: YALI0C06303g

46. glycerol-3-phosphate/dihydroxyacetone phosphate acyltransferase
   acyl-CoA [endoplasmic reticulum membrane] + dihydroxyacetone phosphate [endoplasmic reticulum membrane] + 9.29631 prot_Q6CDI7 [cytoplasm] => CoA [endoplasmic reticulum membrane] + acylglycerone phosphate [endoplasmic reticulum membrane]
   Genes: YALI0C00209g

47. glycerol-3-phosphate/dihydroxyacetone phosphate acyltransferase
   acyl-CoA [lipid particle] + dihydroxyacetone phosphate [lipid particle] + 9.29631 prot_Q6CDI7 [cytoplasm] => acylglycerone phosphate [lipid particle] + CoA [lipid particle]
   Genes: YALI0C00209g

48. glycerol-3-phosphate/dihydroxyacetone phosphate acyltransferase
   acyl-CoA [endoplasmic reticulum membrane] + glycerol 3-phosphate [endoplasmic reticulum membrane] + 10.9063 prot_Q6CDI7 [cytoplasm] => CoA [endoplasmic reticulum membrane] + 1-acyl-sn-glycerol 3-phosphate [endoplasmic reticulum membrane]
   Genes: YALI0C00209g

49. glycerophosphodiester phosphodiesterase (glycerophosphocholine)
   H2O + sn-glycero-3-phosphocholine + 37.5752 prot_Q6C3R1 => H+_p+1 + choline + glycerol 3-phosphate  (cytoplasm)
   Genes: YALI0E32791g

50. choline kinase
   ATP + choline + 0.271337 prot_Q6C5L9 => H+_p+1 + ADP + choline phosphate  (cytoplasm)
   Genes: YALI0E16907g

51. phosphatidylserine decarboxylase
   H+_p+1 [Golgi membrane] + phosphatidyl-L-serine [Golgi membrane] + 0.100252 prot_Q6CAE7 [cytoplasm] => CO2 [Golgi membrane] + phosphatidylethanolamine [Golgi membrane]
   Genes: YALI0D03480g

52. phosphatidylserine decarboxylase
   H+_p+1 [vacuolar membrane] + phosphatidyl-L-serine [vacuolar membrane] + 0.100252 prot_Q6CAE7 [cytoplasm] => CO2 [vacuolar membrane] + phosphatidylethanolamine [vacuolar membrane]
   Genes: YALI0D03480g

53. phospholipase D
   H2O [cell envelope] + phosphatidylcholine [cell envelope] + 62.3889 prot_Q6C5D8 [cytoplasm] => choline [cell envelope] + phosphatidate [cell envelope] + H+_p+1 [cell envelope]
   Genes: YALI0E18898g

54. cardiolipin synthase
   phosphatidylglycerol [mitochondrial membrane] + CDP-diacylglycerol [mitochondrial membrane] + 63.2912 prot_Q6C0K8 [cytoplasm] => CMP [mitochondrial membrane] + cardiolipin [mitochondrial membrane] + H+_p+1 [mitochondrial membrane]
   Genes: YALI0F23837g

55. CL phospholipase
   H2O [mitochondrial membrane] + cardiolipin [mitochondrial membrane] + 0.000971456 prot_Q6C8Q4 [cytoplasm] => monolysocardiolipin [mitochondrial membrane] + fatty acid [mitochondrial membrane] + H+_p+1 [mitochondrial membrane]
   Genes: YALI0D17842g

56. MLCL:PC acyltransferase
   monolysocardiolipin [mitochondrial membrane] + phosphatidylcholine [mitochondrial membrane] + 0.86101 prot_Q6CBZ7 [cytoplasm] => cardiolipin [mitochondrial membrane] + 1-acylglycerophosphocholine [mitochondrial membrane]
   Genes: YALI0C14036g

57. MLCL:PC acyltransferase (reversible)
   cardiolipin [mitochondrial membrane] + 1-acylglycerophosphocholine [mitochondrial membrane] + 0.86101 prot_Q6CBZ7 [cytoplasm] => monolysocardiolipin [mitochondrial membrane] + phosphatidylcholine [mitochondrial membrane]
   Genes: YALI0C14036g

58. lysoPC acyltransferase, mitochondrial membrane
   1-acylglycerophosphocholine [mitochondrial membrane] + acyl-CoA [mitochondrial membrane] + 0.780944 prot_standard [cytoplasm] => phosphatidylcholine [mitochondrial membrane] + CoA [mitochondrial membrane]

59. lysophosphatidylcholine acyltransferase
   1-acylglycerophosphocholine [mitochondrial membrane] + acyl-CoA [mitochondrial membrane] + 0.780944 prot_standard [cytoplasm] => phosphatidylcholine [mitochondrial membrane] + CoA [mitochondrial membrane]

60. CDP-diacylglycerol synthase
   CTP [mitochondrial membrane] + H+_p+1 [mitochondrial membrane] + phosphatidate [mitochondrial membrane] + 0.119138 prot_Q6C5X0 [cytoplasm] => CDP-diacylglycerol [mitochondrial membrane] + diphosphate [mitochondrial membrane]
   Genes: YALI0E14443g

61. CDP-diacylglycerol synthase (reversible)
   CDP-diacylglycerol [mitochondrial membrane] + diphosphate [mitochondrial membrane] + 1.56826 prot_Q6C5X0 [cytoplasm] => CTP [mitochondrial membrane] + H+_p+1 [mitochondrial membrane] + phosphatidate [mitochondrial membrane]
   Genes: YALI0E14443g

62. phosphatidylserine decarboxylase
   H+_p+1 [mitochondrial membrane] + phosphatidyl-L-serine [mitochondrial membrane] + 0.0475894 prot_Q6C893 [cytoplasm] => CO2 [mitochondrial membrane] + phosphatidylethanolamine [mitochondrial membrane]
   Genes: YALI0D21604g

63. phosphatidylglycerolphosphate synthase
   glycerol 3-phosphate [mitochondrial membrane] + CDP-diacylglycerol [mitochondrial membrane] + 0.219659 prot_Q6C5Y3 [cytoplasm] => CMP [mitochondrial membrane] + 3-(3-sn-phosphatidyl)-sn-glycerol 1-phosphate [mitochondrial membrane] + H+_p+1 [mitochondrial membrane]
   Genes: YALI0E14102g

64. PGP phosphatase
   H2O [mitochondrial membrane] + 3-(3-sn-phosphatidyl)-sn-glycerol 1-phosphate [mitochondrial membrane] + 0.248299 prot_Q6CH12 [cytoplasm] => phosphate [mitochondrial membrane] + phosphatidylglycerol [mitochondrial membrane]
   Genes: YALI0A14157g

65. PG phospholipase C
   H2O [mitochondrial membrane] + phosphatidylglycerol [mitochondrial membrane] + 0.460503 prot_Q6C2F9 [cytoplasm] => glycerol 3-phosphate [mitochondrial membrane] + diglyceride [mitochondrial membrane] + H+_p+1 [mitochondrial membrane]
   Genes: YALI0F08217g

66. glycerol-3-phosphate dehydrogenase (fad)
   FAD [mitochondrion] + glycerol 3-phosphate [mitochondrion] + 0.00695607 prot_Q6CEQ0 [cytoplasm] => dihydroxyacetone phosphate [mitochondrion] + FADH2 [mitochondrion]
   Genes: YALI0B13970g

67. glycerol-3-phosphate dehydrogenase (NAD)
   H+_p+1 [mitochondrion] + NADH [mitochondrion] + dihydroxyacetone phosphate [mitochondrion] + 0.0309537 prot_Q9UVF4 [cytoplasm] => NAD [mitochondrion] + glycerol 3-phosphate [mitochondrion]
   Genes: YALI0B02948g

Genes: YALI0F23837g, YALI0A14157g, YALI0E14443g, YALI0D17842g, YALI0C14036g, YALI0E16907g, YALI0D18271g, YALI0C10989g, YALI0E16797g, YALI0B11044g, YALI0E16060g, YALI0D08206g, YALI0B01771g, YALI0E22462g, YALI0F08217g, YALI0E18898g, YALI0B13970g, YALI0B02948g, YALI0C00209g, YALI0E32791g, YALI0E06061g, YALI0E14102g, YALI0F20328g, YALI0D21604g, YALI0D03480g, YALI0D08514g, YALI0C06303g, YALI0E12441g